One subsystem of ecModel (SysBioChalmers/EnzymeConstrained_humanModels), a genome-scale metabolic model of Homo sapiens: 30 reactions and 9 genes.

1. (No1)
   H+ [cytosol] + lanosterol [cytosol] + NADPH [cytosol] + 0.0016244 prot_Q15392 [extracellular] -> 24,25-dihydrolanosterol [cytosol] + NADP+ [cytosol]
   Genes: DHCR24

2. (No1)
   24,25-dihydrolanosterol [cytosol] + H+ [cytosol] + NADPH [cytosol] + O2 [cytosol] + 0.044092 prot_Q16850 [extracellular] -> 4,4-dimethyl-14alpha-hydroxymethyl-5alpha-cholesta-8-en-3beta-ol [cytosol] + H2O [cytosol] + NADP+ [cytosol]
   Genes: CYP51A1

3. (No1)
   4,4-dimethyl-14alpha-hydroxymethyl-5alpha-cholesta-8-en-3beta-ol [cytosol] + H+ [cytosol] + NADPH [cytosol] + O2 [cytosol] + 0.044092 prot_Q16850 [extracellular] -> 4,4-dimethyl-14alpha-formyl-5alpha-cholesta-8-en-3beta-ol [cytosol] + 2 H2O [cytosol] + NADP+ [cytosol]
   Genes: CYP51A1

4. (No1)
   4,4-dimethyl-14alpha-formyl-5alpha-cholesta-8-en-3beta-ol [cytosol] + NADPH [cytosol] + O2 [cytosol] + 0.044092 prot_Q16850 [extracellular] -> 4,4-dimethyl-5alpha-cholesta-8,14-dien-3-beta-ol [cytosol] + formate [cytosol] + H2O [cytosol] + NADP+ [cytosol]
   Genes: CYP51A1

5. (arm)
   4,4-dimethyl-5alpha-cholesta-8,14-dien-3-beta-ol + H+ + NADPH -> pmet_HMR_1540  (cytosol)
   Genes: LBR or TM7SF2

6. (No1)
   0.00429 prot_Q14739 [extracellular] + pmet_HMR_1540 [cytosol] -> 4,4-dimethyl-5alpha-cholesta-8-en-3-beta-ol [cytosol] + NADP+ [cytosol]
   Genes: LBR

7. (arm)
   4,4-dimethyl-5alpha-cholesta-8-en-3-beta-ol + H+ + NADPH + O2 -> pmet_HMR_1543  (cytosol)
   Genes: MSMO1 or FAXDC2

8. (No1)
   1.177e-05 prot_Q15800 [extracellular] + pmet_HMR_1543 [cytosol] -> 4alpha-hydroxymethyl-4beta-methyl-5alpha-cholesta-8-en-3beta-ol [cytosol] + H2O [cytosol] + NADP+ [cytosol]
   Genes: MSMO1

9. (arm)
   4alpha-hydroxymethyl-4beta-methyl-5alpha-cholesta-8-en-3beta-ol + H+ + NADPH + O2 -> pmet_HMR_1544  (cytosol)
   Genes: MSMO1 or FAXDC2

10. (No1)
   1.177e-05 prot_Q15800 [extracellular] + pmet_HMR_1544 [cytosol] -> 4alpha-formyl-4beta-methyl-5alpha-cholesta-8-en-3beta-ol [cytosol] + 2 H2O [cytosol] + NADP+ [cytosol]
   Genes: MSMO1

11. (arm)
   4alpha-formyl-4beta-methyl-5alpha-cholesta-8-en-3beta-ol + H+ + NADPH + O2 -> pmet_HMR_1545  (cytosol)
   Genes: MSMO1 or FAXDC2

12. (No1)
   1.177e-05 prot_Q15800 [extracellular] + pmet_HMR_1545 [cytosol] -> 4alpha-carboxy-4beta-methyl-5alpha-cholesta-8-en-3beta-ol [cytosol] + H2O [cytosol] + NADP+ [cytosol]
   Genes: MSMO1

13. (No1)
   4alpha-carboxy-4beta-methyl-5alpha-cholesta-8-en-3beta-ol [cytosol] + NADP+ [cytosol] + 1.1067e-06 prot_Q15738 [extracellular] -> 4alpha-methyl-5alpha-cholesta-8-en-3-one [cytosol] + CO2 [cytosol] + H+ [cytosol] + NADPH [cytosol]
   Genes: NSDHL

14. (No1)
   4alpha-methyl-5alpha-cholesta-8-en-3-one [cytosol] + H+ [cytosol] + NADPH [cytosol] + 0.00038052 prot_P56937 [extracellular] -> 4alpha-methyl-cholesta-8-enol [cytosol] + NADP+ [cytosol]
   Genes: HSD17B7

15. (arm)
   4alpha-methyl-cholesta-8-enol + H+ + NADPH + O2 -> pmet_HMR_1548  (cytosol)
   Genes: MSMO1 or FAXDC2

16. (No1)
   1.177e-05 prot_Q15800 [extracellular] + pmet_HMR_1548 [cytosol] -> 4alpha-hydroxymethyl-5alpha-cholesta-8-en-3beta-ol [cytosol] + H2O [cytosol] + NADP+ [cytosol]
   Genes: MSMO1

17. (arm)
   4alpha-hydroxymethyl-5alpha-cholesta-8-en-3beta-ol + H+ + NADPH + O2 -> pmet_HMR_1549  (cytosol)
   Genes: MSMO1 or FAXDC2

18. (No1)
   1.177e-05 prot_Q15800 [extracellular] + pmet_HMR_1549 [cytosol] -> 4alpha-formyl-5alpha-cholesta-8-en-3beta-ol [cytosol] + 2 H2O [cytosol] + NADP+ [cytosol]
   Genes: MSMO1

19. (arm)
   4alpha-formyl-5alpha-cholesta-8-en-3beta-ol + H+ + NADPH + O2 -> pmet_HMR_1550  (cytosol)
   Genes: MSMO1 or FAXDC2

20. (No1)
   1.177e-05 prot_Q15800 [extracellular] + pmet_HMR_1550 [cytosol] -> 4alpha-carboxy-5alpha-cholesta-8-en-3beta-ol [cytosol] + H2O [cytosol] + NADP+ [cytosol]
   Genes: MSMO1

21. (No1)
   4alpha-carboxy-5alpha-cholesta-8-en-3beta-ol [cytosol] + NADP+ [cytosol] + 1.1067e-06 prot_Q15738 [extracellular] -> 5alpha-cholesta-8-en-3-one [cytosol] + CO2 [cytosol] + H+ [cytosol] + NADPH [cytosol]
   Genes: NSDHL

22. (No1)
   5alpha-cholesta-8-en-3-one [cytosol] + H+ [cytosol] + NADPH [cytosol] + 0.00038052 prot_P56937 [extracellular] -> cholestenol [cytosol] + NADP+ [cytosol]
   Genes: HSD17B7

23. (No1)
   cholestenol [cytosol] + 0.00065669 prot_Q15125 [extracellular] -> lathosterol [cytosol]
   Genes: EBP

24. (No2)
   1.177e-05 prot_Q96IV6 [extracellular] + pmet_HMR_1550 [cytosol] -> 4alpha-carboxy-5alpha-cholesta-8-en-3beta-ol [cytosol] + H2O [cytosol] + NADP+ [cytosol]
   Genes: FAXDC2

25. (No2)
   1.177e-05 prot_Q96IV6 [extracellular] + pmet_HMR_1549 [cytosol] -> 4alpha-formyl-5alpha-cholesta-8-en-3beta-ol [cytosol] + 2 H2O [cytosol] + NADP+ [cytosol]
   Genes: FAXDC2

26. (No2)
   1.177e-05 prot_Q96IV6 [extracellular] + pmet_HMR_1548 [cytosol] -> 4alpha-hydroxymethyl-5alpha-cholesta-8-en-3beta-ol [cytosol] + H2O [cytosol] + NADP+ [cytosol]
   Genes: FAXDC2

27. (No2)
   1.177e-05 prot_Q96IV6 [extracellular] + pmet_HMR_1545 [cytosol] -> 4alpha-carboxy-4beta-methyl-5alpha-cholesta-8-en-3beta-ol [cytosol] + H2O [cytosol] + NADP+ [cytosol]
   Genes: FAXDC2

28. (No2)
   1.177e-05 prot_Q96IV6 [extracellular] + pmet_HMR_1544 [cytosol] -> 4alpha-formyl-4beta-methyl-5alpha-cholesta-8-en-3beta-ol [cytosol] + 2 H2O [cytosol] + NADP+ [cytosol]
   Genes: FAXDC2

29. (No2)
   1.177e-05 prot_Q96IV6 [extracellular] + pmet_HMR_1543 [cytosol] -> 4alpha-hydroxymethyl-4beta-methyl-5alpha-cholesta-8-en-3beta-ol [cytosol] + H2O [cytosol] + NADP+ [cytosol]
   Genes: FAXDC2

30. (No2)
   0.00429 prot_O76062 [extracellular] + pmet_HMR_1540 [cytosol] -> 4,4-dimethyl-5alpha-cholesta-8-en-3-beta-ol [cytosol] + NADP+ [cytosol]
   Genes: TM7SF2

Genes: DHCR24, CYP51A1, LBR, TM7SF2, MSMO1, FAXDC2, NSDHL, HSD17B7, EBP

Subsystem: Cholesterol biosynthesis 3 (Kandustch-Russell pathway)